Bacterial secretion system - Limnohabitans sp. INBF002
KEGG pathway limi03070
Organism: Limnohabitans sp. INBF002 (Prokaryotes > Bacteria > Betaproteobacteria > Limnohabitans)
Projected from a reference pathway through KEGG orthologs, so not all of it need apply to this organism.
Only part of this genome's gene assignments is listed here.
Class: Environmental Information Processing > Membrane transport

Genes
- gspD (LINBF2_03220): general secretion pathway protein D [K02453]
- gspE (LINBF2_03210): general secretion pathway protein E [K02454; EC 7.4.2.8]
- gspF (LINBF2_03200): general secretion pathway protein F [K02455]
- gspG (LINBF2_03300): general secretion pathway protein G [K02456]
- secA (LINBF2_22070): preprotein translocase subunit SecA [K03070; EC 7.4.2.8]
- secB (LINBF2_21510): preprotein translocase subunit SecB [K03071]
- secE (LINBF2_23570): preprotein translocase subunit SecE [K03073]
- secF (LINBF2_24770): preprotein translocase subunit SecF [K03074]
- secG (LINBF2_07760): preprotein translocase subunit SecG [K03075]
- secY (LINBF2_02160): preprotein translocase subunit SecY [K03076]
- ffh (LINBF2_04200): signal recognition particle subunit SRP54 [K03106; EC 3.6.5.4]
- ftsY (LINBF2_18800): fused signal recognition particle receptor [K03110]
- tatE (LINBF2_22190): sec-independent protein translocase protein TatA [K03116]
- tatC (LINBF2_22170): sec-independent protein translocase protein TatC [K03118]
- yajC (LINBF2_24790): preprotein translocase subunit YajC [K03210]
- yidC (LINBF2_25520): YidC/Oxa1 family membrane protein insertase [K03217]
